pyrimidine deoxyribonucleotides de novo biosynthesis II in Lactiplantibacillus plantarum WCFS1
Subsystem of LPL_RA8 (Devlin-Moyer/macaw), a genome-scale metabolic model of Lactiplantibacillus plantarum WCFS1. It holds 3 reactions and 3 genes.

reaction | equation | compartment | EC | gene rule | PMID
thymidylate synthase;dTMP synthase;5,10-methylenetetrahydrofolate:dUMP C-methyltransferase | dUMP + (-)CH2H4folate -> DIHYDROFOLATE-GLU-N + dTMP | system | 2.1.1.45 | lp_1870 | -
thymidylate kinase;dTMP kinase | ATP + dTMP -> ADP + dTDP | system | 2.7.4.12, 2.7.4.13, 2.7.4.9 | lp_0703 | -
dTDP kinase | ATP + dTDP -> ADP + dTTP | system | 2.7.4.6 | lp_0242 | -